Pyrimidine synthesis in Streptococcus anginosus 1_2_62CV
Subsystem of AGORA 1.03 Streptococcus anginosus 1_2_62CV, a genome-scale metabolic model of Streptococcus anginosus 1_2_62CV. It holds 25 reactions and 17 genes.

1. Carbamoyl-Phosphate Synthase (Glutamine-Hydrolysing), EC 6.3.5.5
   2 ATP + L-glutamine + H2O + Bicarbonate → 2 ADP + Carbamoyl phosphate + L-glutamate(1-) + 2 H+ + phosphate  (cytosol)
   Genes: 742820.3.peg.612 and 742820.3.peg.613

2. aspartate carbamoyltransferase, EC 2.1.3.2
   L-aspartate(1-) + Carbamoyl phosphate → N-Carbamoyl-L-aspartate + H+ + phosphate  (cytosol)
   Genes: 742820.3.peg.614

3. Dihydroorotase, EC 3.5.2.3
   (S)-dihydroorotate + H2O ⇌ N-Carbamoyl-L-aspartate + H+  (cytosol)
   Genes: 742820.3.peg.563

4. CTP Synthase (Glutamine), EC 6.3.4.2
   ATP + L-glutamine + H2O + UTP → ADP + CTP + L-glutamate(1-) + 2 H+ + phosphate  (cytosol)
   Genes: 742820.3.peg.1210

5. dihydoorotic acid dehydrogenase (quinone8)
   (S)-dihydroorotate + Ubiquinone-8 → Orotate + Ubiquinol-8  (cytosol)
   Genes: 742820.3.peg.1338 and 742820.3.peg.604 and 742820.3.peg.605

6. Orotidine-5-phosphate pyrophosphate phosphoribosyltransferase
   Orotate + 5-Phospho-alpha-D-ribose 1-diphosphate → Orotidine 5-phosphate + Diphosphate  (cytosol)
   Genes: 742820.3.peg.600

7. Orotidine-5-Phosphate Decarboxylase, EC 4.1.1.23
   H+ + Orotidine 5-phosphate → CO2 + UMP  (cytosol)
   Genes: 742820.3.peg.602

8. dihydroorotic acid (menaquinone-8)
   (S)-dihydroorotate + Menaquinone 8 → Menaquinol 8 + Orotate  (cytosol)
   Genes: 742820.3.peg.1338 or (742820.3.peg.604 and 742820.3.peg.605)

9. Fumarate dependent DHORD, EC 1.3.98.1
   (S)-dihydroorotate + Fumarate → Orotate + Succinate  (cytosol)

10. (S)-Dihydroorotateoxygen oxidoreductase, EC 1.3.99.11
   (S)-dihydroorotate + O2 → Hydrogen peroxide + Orotate  (cytosol)
   Genes: 742820.3.peg.1338 and 742820.3.peg.604 and 742820.3.peg.605

11. Uridine Kinase (ATP:Uridine), EC 2.7.1.213, 2.7.1.48
   ATP + Uridine → ADP + H+ + UMP  (cytosol)
   Genes: 742820.3.peg.688

12. cytidine kinase (dCTP:Cytidine)
   Cytidine + dCTP → CMP + dCDP + H+  (cytosol)
   Genes: 742820.3.peg.688

13. cytidine kinase (dUTP:Cytidine)
   Cytidine + dUTP → CMP + dUDP + H+  (cytosol)
   Genes: 742820.3.peg.688

14. cytidine kinase (dATP:Cytidine)
   Cytidine + dATP → CMP + dADP + H+  (cytosol)
   Genes: 742820.3.peg.688

15. cytidine kinase (dGTP:Cytidine)
   Cytidine + dGTP → CMP + dGDP + H+  (cytosol)
   Genes: 742820.3.peg.688

16. cytidine kinase (dTTP:Cytidine)
   Cytidine + dTTP → CMP + dTDP + H+  (cytosol)
   Genes: 742820.3.peg.688

17. uridine kinase (GTP:Uridine), EC 2.7.1.48
   GTP + Uridine → GDP + H+ + UMP  (cytosol)
   Genes: 742820.3.peg.688

18. Urik3, EC 2.7.1.48
   ITP(3-) + Uridine → H+ + IDP(3-) + UMP  (cytosol)
   Genes: 742820.3.peg.688

19. uridine kinase (UTP:Uridine)
   Uridine + UTP → H+ + UDP + UMP  (cytosol)
   Genes: 742820.3.peg.688

20. uridine kinase (dCTP:Uridine)
   dCTP + Uridine → dCDP + H+ + UMP  (cytosol)
   Genes: 742820.3.peg.688

21. uridine kinase (dUTP:Uridine)
   dUTP + Uridine → dUDP + H+ + UMP  (cytosol)
   Genes: 742820.3.peg.688

22. uridine kinase (dATP:Uridine)
   dATP + Uridine → dADP + H+ + UMP  (cytosol)
   Genes: 742820.3.peg.688

23. uridine kinase (dGTP:Uridine)
   dGTP + Uridine → dGDP + H+ + UMP  (cytosol)
   Genes: 742820.3.peg.688

24. uridine kinase (dTTP:Uridine)
   dTTP + Uridine → dTDP + H+ + UMP  (cytosol)
   Genes: 742820.3.peg.688

25. yUMP synthetase
   alpha-D-Ribose 5-phosphate + uracil ⇌ H2O + Pseudouridine 5-phosphate  (cytosol)
   Genes: (742820.3.peg.1001 and 742820.3.peg.53 and 742820.3.peg.656) or (742820.3.peg.1218 and 742820.3.peg.300) or (742820.3.peg.1255 and 742820.3.peg.53 and 742820.3.peg.656)